Exchange/demand reaction in Streptococcus pneumoniae SP9 BS68
Subsystem of AGORA2 Streptococcus pneumoniae SP9 BS68, a genome-scale metabolic model of Streptococcus pneumoniae SP9 BS68, version 2.01. It holds 154 reactions and 109 genes.

- ATP + H2O => ADP + H+ + phosphate in the cytosol. Demand for ATP, Cytosolic, no gene assigned.
- => DNA replication in the cytosol. DNA replication, encoded by CGSSP9BS68_RS19530 and CGSSP9BS68_RS18245 and CGSSP9BS68_RS19130 and CGSSP9BS68_RS19315 and CGSSP9BS68_RS19135 and CGSSP9BS68_RS19305 and CGSSP9BS68_RS22070 and CGSSP9BS68_RS20690 and unknown gene and CGSSP9BS68_RS14840 and CGSSP9BS68_RS18240 and CGSSP9BS68_RS22090 and CGSSP9BS68_RS21000 and CGSSP9BS68_RS19385 and CGSSP9BS68_RS20560 and CGSSP9BS68_RS19995 and CGSSP9BS68_RS15355 and CGSSP9BS68_RS23410 and unknown gene and CGSSP9BS68_RS15065 and CGSSP9BS68_RS16805 and CGSSP9BS68_RS21080 and CGSSP9BS68_RS19860.
- => Protein biosynthesis in the cytosol. Protein biosynthesis, encoded by CGSSP9BS68_RS13565 and CGSSP9BS68_RS20210 and CGSSP9BS68_RS17275 and CGSSP9BS68_RS22150 and CGSSP9BS68_RS14960 and CGSSP9BS68_RS19205 and CGSSP9BS68_RS16295 and CGSSP9BS68_RS15165 and CGSSP9BS68_RS16665 and (CGSSP9BS68_RS13285 or CGSSP9BS68_RS13980 or CGSSP9BS68_RS16605) and CGSSP9BS68_RS17125 and CGSSP9BS68_RS14495 and CGSSP9BS68_RS13465 and CGSSP9BS68_RS16670 and CGSSP9BS68_RS13610 and CGSSP9BS68_RS21655 and CGSSP9BS68_RS16305 and CGSSP9BS68_RS19275 and CGSSP9BS68_RS14445 and CGSSP9BS68_RS16220 and CGSSP9BS68_RS16210 and CGSSP9BS68_RS16245 and CGSSP9BS68_RS16325 and CGSSP9BS68_RS15670 and CGSSP9BS68_RS14225 and CGSSP9BS68_RS15345 and CGSSP9BS68_RS16275 and CGSSP9BS68_RS14390 and CGSSP9BS68_RS14435 and CGSSP9BS68_RS13385 and CGSSP9BS68_RS14885 and CGSSP9BS68_RS16260 and CGSSP9BS68_RS17420 and CGSSP9BS68_RS15350 and CGSSP9BS68_RS22225 and CGSSP9BS68_RS20390 and CGSSP9BS68_RS20685 and CGSSP9BS68_RS20395 and CGSSP9BS68_RS16285 and CGSSP9BS68_RS16330 and CGSSP9BS68_RS22230 and CGSSP9BS68_RS15675 and unknown gene and CGSSP9BS68_RS16300 and CGSSP9BS68_RS16345 and CGSSP9BS68_RS16215 and CGSSP9BS68_RS16240 and CGSSP9BS68_RS17500 and CGSSP9BS68_RS20385 and CGSSP9BS68_RS22405 and CGSSP9BS68_RS20410 and CGSSP9BS68_RS16270 and CGSSP9BS68_RS16335 and CGSSP9BS68_RS17415 and CGSSP9BS68_RS16255 and CGSSP9BS68_RS12955 and CGSSP9BS68_RS13350 and CGSSP9BS68_RS23875 and CGSSP9BS68_RS23865 and CGSSP9BS68_RS16250 and CGSSP9BS68_RS16290 and CGSSP9BS68_RS23015 and CGSSP9BS68_RS16280 and CGSSP9BS68_RS15360 and CGSSP9BS68_RS18995 and CGSSP9BS68_RS16225 and CGSSP9BS68_RS16265 and CGSSP9BS68_RS20885 and CGSSP9BS68_RS16235 and CGSSP9BS68_RS20855 and CGSSP9BS68_RS13290 and CGSSP9BS68_RS16230 and CGSSP9BS68_RS22400 and CGSSP9BS68_RS19710 and CGSSP9BS68_RS12820 and unknown gene and CGSSP9BS68_RS20275.
- => RNA transcription in the cytosol. RNA transcription, encoded by CGSSP9BS68_RS20000 and unknown gene and CGSSP9BS68_RS14910 and CGSSP9BS68_RS15275 and CGSSP9BS68_RS19900 and unknown gene and CGSSP9BS68_RS14570 and CGSSP9BS68_RS16340 and CGSSP9BS68_RS21075 and CGSSP9BS68_RS13830 and CGSSP9BS68_RS17665 and CGSSP9BS68_RS19895 and CGSSP9BS68_RS17670.
Boundary reactions, cytosol, leaves the system: 5-deoxyribose; 5-Methylthio-D-ribose; Hydroquinone; Sodium; L-homocysteine; Ubiquinol-8; teichuronic acid (GlcA + GalNac, 45 repeating unit).
Boundary reactions, cytosol, both ways: 4,5-dihydroxy-2,3-pentanedione; Produced biomass; Peptidoglycan polymer (n-1 subunits).
Boundary reactions, extracellular space, both ways: meso-2,6-Diaminoheptanedioate; 4-Aminobenzoate; 4-Amino-5-hydroxymethyl-2-methylpyrimidine; 7-Aminoclonazepam; Tyr-194 of apo-glycogenin protein (primer for glycogen synthesis); Acetate; Acetaldehyde; N-acetyl-D-glucosamine; N-acetylneuraminate; Adenine; Adenosylcobalamin; L-alanine; L-alanyl-L-aspartate; L-alanyl-L-glutamine; L-alanyl-L-glutamate; L-alanylglycine; L-alanyl-L-histidine; L-alanyl-L-leucine; L-alanyl-L-threonine; 7-Amino Nitrozepam; L-arabinose; Arbutin; L-arginine; L-asparagine; L-aspartate; Biotin; calcium(2+); Cadmium; cellobiose; L-cysteinylglycine; Chloramphenicol; Chloride; Carbon dioxide; Co2+; Cu2+; L-cysteine; Clonazepam; Gemcitabine; 2,2-Difluorodeoxyuridine; Ethanol; formaldehyde; Fe2+; Fe3+; Folate; Formate; D-Fructose; D-Galactose; glycolaldehyde; D-glucose; D-glucuronate; L-glutamine; L-glutamate; Glycine; Glycyl-L-asparagine; Glycyl-L-aspartate; glycine betaine; Glycerol; Gly-Cys; Glycyl-L-glutamine; Glycyl-L-glutamate; glycogen, structure 2 (glycogenin-1,6-{7[1,4-Glc], 4[1,4-Glc]}); glycogen, structure 4 (glycogenin-1,6-{2[1,4-Glc], [1,4-Glc]}); glycogen, structure 5 (glycogenin-2[1,4-Glc]); Glycylleucine; Glycyl-L-methionine; Glycylphenylalanine; Glycylproline; Glycyl-L-tyrosine; proton; Water; Hydrogen sulfide; hyaluronan; hyaluronan degradation product 1; hyaluronan biosynthesis, precursor 1; Hg2+; L-histidine; L-isoleucine; Chicory inulin; potassium; Kestose (2 fru, 1 glc inulin-type fructo-oligosaccharide); Kestopentaose (4 fru, 1 glc inulin-type fructo-oligosaccharide); Kestotetraose (3 fru, 1 glc inulin-type fructo-oligosaccharide); L-lactate; Lactulose; Lactose; L-leucine; L-lysine; Maltose; Maltohexaose; maltotriose; D-Mannose; mannotriose (beta-1,4); D-Methionine; L-methionine; L-methionyl-L-alanine; L-methionine-R-sulfoxide; L-Methionine Sulfoxide; magnesium; Mn2+; Menaquinone 7; Sodium; Nicotinate; Nicotinamide; Nitrosochloramphenicol; Ammonium; NMN; Nitrate; Nitrazepam, Benzalin, Neozepam; O2; Ornithine; Lead; L-phenylalanine; Protoheme; hydrogenphosphate; (R)-Pantothenate; L-proline; Putrescine; Pyridoxine; Ubiquinone-8; Raffinose; Riboflavin; Salicin; sulfate; Spermidine; Stachyose; Succinate; Sucrose; Thiamin; L-threonine; trimethylamine; Trimethylamine N-oxide; Trehalose; L-tryptophan; L-tyrosine; uracil; Urea; L-valine; Xanthine; aldehydo-D-xylose; Zinc.